One subsystem of P. pastoris model iMT1026 v3 (ymorningrock/ferulic-acid-tolerance), a genome-scale metabolic model of Komagataella phaffii GS115: 68 reactions and 13 genes.

reaction | equation | compartment | EC | gene rule | PMID
Octadecenoyl-CoA desaturase (n-C18:1CoA -> n-C18:2CoA) | H+ + Oxygen + NADPH + Octadecenoyl-CoA => 2 H2O + NADP + Octadecynoyl-CoA | cytosol | 1.14.19.1 | PAS_chr2-1_0072 | -
Octadecadienoyl-CoA desaturase (n-C18:2CoA -> n-C18:3CoA) | H+ + Oxygen + NADPH + Octadecynoyl-CoA => 2 H2O + NADP + (9Z,12Z,15Z)-Octadecatrienoyl-CoA | cytosol | - | PAS_chr2-1_0072 | -
Fatty acid oxidation | 8 Oxygen + 8 H2O + 8 CoA + 8 NAD+ + Octadecynoyl-CoA + 2 NADPH => 8 H2O2 + 9 Acetyl-CoA + 6 H+ + 8 NADH + 2 NADP | peroxisome | - | PAS_chr1-4_0538 or PAS_chr1-4_0663 or PAS_chr3_0975 or PAS_chr2-2_0267 or PAS_chr2-1_0776 | -
carnitine O-acetyltransferase, reverse direction, peroxisomal | Acetyl-CoA + Carnitine <=> CoA + O-Acetylcarnitine | peroxisome | 2.3.1.7 | PAS_chr3_0069 | -
Fatty acid oxidation | 7 Oxygen + 8 H2O + 8 CoA + 8 NAD+ + Octadecynoyl-CoA + NADPH => 7 H2O2 + 9 Acetyl-CoA + 7 H+ + 8 NADH + NADP | peroxisome | - | PAS_chr1-4_0538 or PAS_chr1-4_0663 or PAS_chr3_0975 or PAS_chr2-2_0267 or PAS_chr2-1_0776 | -
Fatty acid oxidation | 6 Oxygen + 8 H2O + 8 CoA + 8 NAD+ + Octadecynoyl-CoA => 6 H2O2 + 9 Acetyl-CoA + 8 H+ + 8 NADH | peroxisome | - | PAS_chr1-4_0538 or PAS_chr1-4_0663 or PAS_chr2-2_0267 or PAS_chr2-1_0776 | -
fatty acid oxidation | 6 Oxygen + 6 H2O + 6 CoA + 6 NAD+ + NADPH + Tetradecenoyl-CoA => 6 H2O2 + 7 Acetyl-CoA + 5 H+ + 6 NADH + NADP | peroxisome | - | PAS_chr1-4_0538 or PAS_chr1-4_0663 or PAS_chr3_0975 or PAS_chr2-2_0267 or PAS_chr2-1_0776 | -
Fatty acid oxidation | 5 Oxygen + 6 H2O + 6 CoA + 6 NAD+ + Tetradecenoyl-CoA => 5 H2O2 + 7 Acetyl-CoA + 6 H+ + 6 NADH | peroxisome | - | PAS_chr1-4_0538 or PAS_chr1-4_0663 or PAS_chr2-2_0267 or PAS_chr2-1_0776 | -
Fatty acid oxidation | 7 Oxygen + 7 H2O + 7 CoA + 7 NAD+ + NADPH + Hexadecenoyl-CoA => 7 H2O2 + 8 Acetyl-CoA + 6 H+ + 7 NADH + NADP | peroxisome | - | PAS_chr1-4_0538 or PAS_chr1-4_0663 or PAS_chr3_0975 or PAS_chr2-2_0267 or PAS_chr2-1_0776 | -
Fatty acid oxidation | 6 Oxygen + 7 H2O + 7 CoA + 7 NAD+ + Hexadecenoyl-CoA => 6 H2O2 + 8 Acetyl-CoA + 7 H+ + 7 NADH | peroxisome | - | PAS_chr1-4_0538 or PAS_chr1-4_0663 or PAS_chr2-2_0267 or PAS_chr2-1_0776 | -
Fatty acid oxidation | 8 Oxygen + 8 H2O + 8 CoA + 8 NAD+ + NADPH + Octadecenoyl-CoA => 8 H2O2 + 9 Acetyl-CoA + 7 H+ + 8 NADH + NADP | peroxisome | - | PAS_chr1-4_0538 or PAS_chr1-4_0663 or PAS_chr3_0975 or PAS_chr2-2_0267 or PAS_chr2-1_0776 | -
Fatty acid oxidation | 7 Oxygen + 8 H2O + 8 CoA + 8 NAD+ + Octadecenoyl-CoA => 7 H2O2 + 9 Acetyl-CoA + 8 H+ + 8 NADH | peroxisome | - | PAS_chr1-4_0538 or PAS_chr1-4_0663 or PAS_chr2-2_0267 or PAS_chr2-1_0776 | -
Palmitaldehyde:NAD+ oxidoreductase | H2O + NAD+ + Hexadecanal => 2 H+ + NADH + Hexadecanoate | cytosol | 1.2.1.48 | PAS_chr1-4_0064 | -
linolenoyl-CoA beta-oxidation | 2 Oxygen + 5 H2O + 5 CoA + 5 NAD+ + (9Z,12Z,15Z)-Octadecatrienoyl-CoA => 2 H2O2 + 5 Acetyl-CoA + 5 H+ + 5 NADH + Octanoyl-CoA | peroxisome | 1.14.19.1 | - | -
peroxisomal acyl-CoA thioesterase | H2O + Octanoyl-CoA => CoA + H+ + octanoate | peroxisome | - | PAS_chr2-1_0545 | -
Octanoyl-CoA:oxygen 2-oxidoreductase | Oxygen + Octanoyl-CoA => H2O2 + trans-Oct-2-enoyl-CoA | peroxisome | 1.3.3.6 | PAS_chr1-4_0538 | -
3-hydroxyacyl-CoA dehydratase (3-hydroxyoctanoyl-CoA) | H2O + trans-Oct-2-enoyl-CoA => (S)-Hydroxyoctanoyl-CoA | peroxisome | 4.2.1.17 | PAS_chr2-1_0776 or PAS_chr4_0338 | -
3-hydroxyacyl-CoA dehydrogenase (3-oxooctanoyl-CoA) | NAD+ + (S)-Hydroxyoctanoyl-CoA => H+ + NADH + 3-Oxooctanoyl-CoA | peroxisome | 1.1.1.35 | PAS_chr4_0368 or PAS_chr4_0988 | -
acetyl-CoA C-acyltransferase (hexanoyl-CoA) (r) | CoA + 3-Oxooctanoyl-CoA => Acetyl-CoA + Hexanoyl-CoA | peroxisome | 2.3.1.16 | PAS_chr2-1_0776 or PAS_chr1-3_0016 | -
Hexanoyl-CoA:(acceptor) 2,3-oxidoreductase | Oxygen + Hexanoyl-CoA => H2O2 + trans-Hex-2-enoyl-CoA | peroxisome | 1.3.3.6 | PAS_chr1-4_0538 | -
3-hydroxyacyl-CoA dehydratase (3-hydroxyhexanoyl-CoA) | H2O + trans-Hex-2-enoyl-CoA => (S)-Hydroxyhexanoyl-CoA | peroxisome | 4.2.1.17 | PAS_chr2-1_0776 or PAS_chr4_0338 | -
3-hydroxyacyl-CoA dehydrogenase (3-oxohexanoyl-CoA) | NAD+ + (S)-Hydroxyhexanoyl-CoA => H+ + NADH + 3-Oxohexanoyl-CoA | peroxisome | 1.1.1.35 | PAS_chr4_0368 or PAS_chr4_0988 | -
acetyl-CoA C-acyltransferase (butanoyl-CoA) (r) | CoA + 3-Oxohexanoyl-CoA => Acetyl-CoA + Butanoyl-CoA | peroxisome | 2.3.1.16 | PAS_chr2-2_0267 | -
Butanoyl-CoA:oxygen 2-oxidoreductase | Oxygen + Butanoyl-CoA => H2O2 + Crotonoyl-CoA | peroxisome | 1.3.3.6 | PAS_chr1-4_0538 | -
3-hydroxyacyl-CoA dehydratase (3-hydroxybutanoyl-CoA) (perioxisome) | H2O + Crotonoyl-CoA => (S)-3-Hydroxybutanoyl-CoA | peroxisome | 4.2.1.17 | PAS_chr2-1_0776 or PAS_chr4_0338 | -
3-hydroxyacyl-CoA dehydrogenase (acetoacetyl-CoA) (peroxisome) | NAD+ + (S)-3-Hydroxybutanoyl-CoA => Acetoacetyl-CoA + H+ + NADH | peroxisome | 1.1.1.35 | PAS_chr4_0368 or PAS_chr4_0988 | -
3-hydroxyacyl-CoA dehydratase (3-hydroxyisobutyryl-CoA) (mitochondria) | H2O + trans-Tetracosa-2-enoyl-CoA => 3-Hydroxytetracosanoyl-CoA | peroxisome | 4.2.1.17 | PAS_chr4_0338 | -
(S)-3-Hydroxydocosanoyl-CoA:NAD+ oxidoreductase | NAD+ + 3-Hydroxytetracosanoyl-CoA => H+ + NADH + 3-oxotetracosanoyl-CoA | peroxisome | 1.1.1.35 | PAS_chr4_0368 or PAS_chr4_0988 | -
Docosanoyl-CoA:acetyl-CoA C-acyltransferase | CoA + 3-oxotetracosanoyl-CoA => Acetyl-CoA + Docosanoyl-CoA | peroxisome | 2.3.1.16 | PAS_chr1-4_0538 | -
Docosanoyl-CoA[x]:oxygen 2-oxidoreductase | Oxygen + Docosanoyl-CoA => H2O2 + trans-Docosa-2-enoyl-CoA | peroxisome | 1.3.3.6 | PAS_chr1-4_0538 | -
(S)-3-Hydroxydocosanoyl-CoA hydro-lyase | H2O + trans-Docosa-2-enoyl-CoA => 3-Hydroxydocosanoyl-CoA | peroxisome | 4.2.1.17 | PAS_chr4_0338 | -
(S)-3-Hydroxydocosanoyl-CoA:NAD+ oxidoreductase | NAD+ + 3-Hydroxydocosanoyl-CoA => H+ + NADH + 3-oxodocosanoyl-CoA | peroxisome | 1.1.1.35 | PAS_chr4_0368 or PAS_chr4_0988 | -
Docosanoyl-CoA:acetyl-CoA C-acyltransferase | CoA + 3-oxodocosanoyl-CoA => Acetyl-CoA + Eicosanoyl-CoA | peroxisome | 2.3.1.16 | PAS_chr1-4_0538 | -
Eicosanoyl-CoA:oxygen 2-oxidoreductase | Oxygen + Eicosanoyl-CoA => H2O2 + trans-Eicosa-2-enoyl-CoA | peroxisome | 1.3.3.6 | PAS_chr1-4_0538 | -
(S)-3-Hydroxyeicosanoyl-CoA hydro-lyase | H2O + trans-Eicosa-2-enoyl-CoA => 3-Hydroxyeicosanoyl-CoA | peroxisome | 4.2.1.17 | PAS_chr4_0338 | -
(S)-3-Hydroxyeicosanoyl-CoA:NAD+ oxidoreductase | NAD+ + 3-Hydroxyeicosanoyl-CoA => H+ + NADH + 3-oxoicosanoyl-CoA | peroxisome | 1.1.1.35 | PAS_chr4_0368 or PAS_chr4_0988 | -
Eicosanoyl-CoA:acetyl-CoA C-acyltransferase | CoA + 3-oxoicosanoyl-CoA => Acetyl-CoA + Stearoyl-CoA | peroxisome | 2.3.1.16 | PAS_chr1-4_0538 | -
peroxisomal acyl-CoA thioesterase | H2O + Stearoyl-CoA => CoA + H+ + octadecanoate | peroxisome | 3.1.2.2 | PAS_chr2-1_0545 | -
acyl-CoA oxidase (octadecanoyl-CoA), peroxisomal | Oxygen + Stearoyl-CoA => H2O2 + trans-Octadec-2-enoyl-CoA | peroxisome | 1.3.3.6 | PAS_chr1-4_0538 | -
3-hydroxyacyl-CoA dehydratase (3-hydroxyoctadecanoyl-CoA), peroxisomal | (S)-3-Hydroxyoctadecanoyl-CoA <=> H2O + trans-Octadec-2-enoyl-CoA | peroxisome | 4.2.1.17 | PAS_chr2-1_0776 or PAS_chr4_0338 | -
Octadecanal:NAD+ oxidoreductase | H2O + NAD+ + Octadecanal <=> 2 H+ + NADH + octadecanoate | cytosol | 1.2.1.48 | PAS_chr1-4_0064 | -
acyl-CoA oxidase (hexacanoyl-CoA), peroxisomal | Oxygen + Hexacosanoyl-CoA => H2O2 + trans-hexacosa-2-enoyl-CoA | peroxisome | 1.3.3.6 | PAS_chr1-4_0538 | -
3-hydroxyacyl-CoA dehydratase (3-hydroxyhexacosyl-CoA), peroxisomal | (S)-3-Hydroxyhexacosyl-CoA <=> H2O + trans-hexacosa-2-enoyl-CoA | peroxisome | 4.2.1.17 | PAS_chr2-1_0776 or PAS_chr4_0338 | -
acetyl-CoA C-acetyltransferase (octanoyl-CoA), peroxisomal | CoA + 3-Oxodecanoyl-CoA => Acetyl-CoA + Octanoyl-CoA | peroxisome | 2.3.1.16 | PAS_chr2-2_0267 or PAS_chr2-1_0776 or PAS_chr1-3_0016 | -
acetyl-CoA C-acyltransferase (decanoyl-CoA), peroxisomal | CoA + 3-Oxododecanoyl-CoA => Acetyl-CoA + Decanoyl-CoA | peroxisome | 2.3.1.16 | PAS_chr2-2_0267 or PAS_chr2-1_0776 or PAS_chr1-3_0016 | -
peroxisomal acyl-CoA thioesterase | H2O + Decanoyl-CoA => CoA + H+ + Decanoate | peroxisome | 3.1.2.2 | PAS_chr2-1_0545 | -
acyl-CoA oxidase (decanoyl-CoA), peroxisomal | Oxygen + Decanoyl-CoA => H2O2 + trans-Dec-2-enoyl-CoA | peroxisome | 1.3.3.6 | PAS_chr1-4_0538 | -
3-hydroxyacyl-CoA dehydratase (3-hydroxydecanoyl-CoA), peroxisomal | (S)-3-Hydroxydecanoyl-CoA <=> H2O + trans-Dec-2-enoyl-CoA | peroxisome | 4.2.1.17 | PAS_chr2-1_0776 or PAS_chr4_0338 | -
acetyl-CoA C-acetyltransferase (dodecanoyl), peroxisomal | CoA + 3-Oxotetradecanoyl-CoA => Acetyl-CoA + Dodecanoyl-CoA | peroxisome | 2.3.1.16 | PAS_chr2-2_0267 or PAS_chr2-1_0776 or PAS_chr1-3_0016 | -
peroxisomal acyl-CoA thioesterase | H2O + Dodecanoyl-CoA => CoA + H+ + Dodecanoate | peroxisome | 3.1.2.2 | PAS_chr2-1_0545 | -
acyl-CoA oxidase (dodecanoyl-CoA), peroxisomal | Oxygen + Dodecanoyl-CoA => H2O2 + trans-Dodec-2-enoyl-CoA | peroxisome | 1.3.3.6 | PAS_chr1-4_0538 | -
3-hydroxyacyl-CoA dehydratase (3-hydroxydodecanoyl-CoA), peroxisomal | (S)-3-Hydroxydodecanoyl-CoA <=> H2O + trans-Dodec-2-enoyl-CoA | peroxisome | 4.2.1.17 | PAS_chr2-1_0776 or PAS_chr4_0338 | -
acetyl-CoA acyltransferase (tetradecanoyl-CoA), peroxisomal | CoA + 3-Oxohexadecanoyl-CoA => Acetyl-CoA + Tetradecanoyl-CoA | peroxisome | 2.3.1.16 | PAS_chr2-2_0267 or PAS_chr2-1_0776 or PAS_chr1-3_0016 | -
peroxisomal acyl-CoA thioesterase | H2O + Tetradecanoyl-CoA => CoA + H+ + tetradecanoate | peroxisome | 3.1.2.2 | PAS_chr2-1_0545 | -
acyl-CpA oxidase (tetradecanoyl-CoA), peroxisomal | Oxygen + Tetradecanoyl-CoA => H2O2 + trans-Tetradec-2-enoyl-CoA | peroxisome | 1.3.3.6 | PAS_chr1-4_0538 | -
3-hydroxyacyl-CoA dehydratase (3-hydroxytetradecanoyl-CoA), peroxisomal | (S)-3-Hydroxytetradecanoyl-CoA <=> H2O + trans-Tetradec-2-enoyl-CoA | peroxisome | 4.2.1.17 | PAS_chr2-1_0776 or PAS_chr4_0338 | -
acetyl-CoA acyltransferase (hexadecanoyl-CoA), peroxisomal | CoA + 3-Oxooctadecanoyl-CoA => Acetyl-CoA + Palmitoyl-CoA | peroxisome | 2.3.1.16 | PAS_chr2-2_0267 or PAS_chr2-1_0776 or PAS_chr1-3_0016 | -
peroxisomal acyl-CoA thioesterase | H2O + Palmitoyl-CoA => CoA + H+ + Hexadecanoate | peroxisome | 3.1.2.2, 3.1.2.22 | PAS_chr2-1_0545 | -
acyl-CoA oxidase (hexadecanoyl-CoA), peroxisomal | Oxygen + Palmitoyl-CoA => H2O2 + trans-Hexadec-2-enoyl-CoA | peroxisome | 1.3.3.6 | PAS_chr1-4_0538 | -
3-hydroxyacyl-CoA dehydratase (3-hydroxyhexadecanoyl-CoA), peroxisomal | (S)-3-Hydroxyhexadecanoyl-CoA <=> H2O + trans-Hexadec-2-enoyl-CoA | peroxisome | 4.2.1.17 | PAS_chr2-1_0776 or PAS_chr4_0338 | -
3-hydroxyacyl-CoA dehydrogenase (3-oxohexacosyl-CoA), peroxisomal | NAD+ + (S)-3-Hydroxyhexacosyl-CoA <=> H+ + NADH + 3-Oxohexacosyl-CoA | peroxisome | 1.1.1.35 | PAS_chr4_0368 or PAS_chr4_0988 or PAS_chr2-1_0776 | -
acetyl-CoA acyltransferase (tetracosanoyl-CoA), peroxisomal | CoA + 3-Oxohexacosyl-CoA => Acetyl-CoA + Tetracosanoyl-CoA | peroxisome | 2.3.1.16 | PAS_chr2-2_0267 or PAS_chr2-1_0776 or PAS_chr1-3_0016 | -
peroxisomal acyl-CoA thioesterase | H2O + Tetracosanoyl-CoA => CoA + H+ + tetracosanoate | peroxisome | - | PAS_chr2-1_0545 | -
3-hydroxyacyl-CoA dehydrogenase (3-oxodecanoyl-CoA), peroxisomal | H+ + NADH + 3-Oxodecanoyl-CoA <=> NAD+ + (S)-3-Hydroxydecanoyl-CoA | peroxisome | 1.1.1.35 | PAS_chr4_0368 or PAS_chr4_0988 or PAS_chr2-1_0776 | -
3-hydroxyacyl-CoA dehydrogenase (3-oxodecanoyl-CoA), peroxisomal | H+ + NADH + 3-Oxododecanoyl-CoA <=> NAD+ + (S)-3-Hydroxydodecanoyl-CoA | peroxisome | 1.1.1.35 | PAS_chr4_0368 or PAS_chr4_0988 or PAS_chr2-1_0776 | -
3-Hydroxyacyl-CoA dehydrogenase (3-oxotetradecanoyl-CoA), peroxisomal | H+ + NADH + 3-Oxotetradecanoyl-CoA <=> NAD+ + (S)-3-Hydroxytetradecanoyl-CoA | peroxisome | 1.1.1.35 | PAS_chr4_0368 or PAS_chr4_0988 or PAS_chr2-1_0776 | -
3-hydroxyacyl-CoA dehydrogenase (3-oxohexadecanoyl-CoA), peroxisomal | H+ + NADH + 3-Oxohexadecanoyl-CoA <=> NAD+ + (S)-3-Hydroxyhexadecanoyl-CoA | peroxisome | 1.1.1.35 | PAS_chr4_0368 or PAS_chr4_0988 or PAS_chr2-1_0776 | -
3-hydroxyacyl-CoA dehydrogenase (3-oxooctadecanoyl-CoA), peroxisomal | H+ + NADH + 3-Oxooctadecanoyl-CoA <=> NAD+ + (S)-3-Hydroxyoctadecanoyl-CoA | peroxisome | 1.1.1.35 | PAS_chr4_0368 or PAS_chr4_0988 or PAS_chr2-1_0776 | -

Subsystem: Fatty Acid Degradation